Drug metabolism - cytochrome P450 in Gardnerella vaginalis
Subsystem of 2702.191 (emmamglass/bacterialvaginosis_interactions), a genome-scale metabolic model of Gardnerella vaginalis. It holds 4 reactions and 2 genes.
The model file names no subsystems; reactions are grouped by the subsystem or pathway that their identifiers have in BiGG, VMH, KEGG or MetaCyc, so a group may be only a fragment of its pathway.
Identifiers like gvg:HMPREF0421_20841 are KEGG genes, often of other species, which seem to stand in for this genome's matching genes.

1. 2-phenyl-1,3-propanediol monocarbamate:NAD+ oxidoreductase, EC 1.1.1.1
   2-Phenyl-1,3-propanediol monocarbamate + NAD <-> 3-Carbamoyl-2-phenylpropionaldehyde + NADH + H+  (cytosol)
   Genes: gvg:HMPREF0421_20841

2. 4-hydroxy-5-phenyltetrahydro-1,3-oxazin-2-one:NAD+ oxidoreductase, EC 1.1.1.1
   4-Hydroxy-5-phenyltetrahydro-1,3-oxazin-2-one + NAD -> 5-Phenyl-1,3-oxazinane-2,4-dione + NADH + H+  (cytosol)
   Genes: gvg:HMPREF0421_20841

3. alcophosphamide:NAD+ oxidoreductase, EC 1.1.1.1
   Aldophosphamide + NADH + H+ <-> Alcophosphamide + NAD  (cytosol)
   Genes: gvg:HMPREF0421_20841

4. 4-Glutathionyl Cyclophosphamide Hydrolase, EC 2.5.1.18
   GSH + Aldophosphamide <-> 4-Glutathionyl cyclophosphamide + H2O  (cytosol)
   Genes: abs:AZOBR_p1130155